Pathway: Cysteine and methionine metabolism - Halomonas sp. SF2003
KEGG pathway haf00270
Organism: Halomonas sp. SF2003 (Prokaryotes > Bacteria > other Gammaproteobacteria > Halomonas)
The steps and any description are KEGG's general ones. This genome's genes are matched to them by orthology.
Class: Metabolism > Amino acid metabolism

Cysteine biosynthesis, serine => cysteine (module M00021, complete in this genome)
1. L-Serine <=> O-Acetyl-L-serine. L-Serine + Acetyl-CoA <=> O-Acetyl-L-serine + CoA (R00586, EC 2.3.1.30). Catalysed by serine O-acetyltransferase: cysE (C8233_14070).
2. O-Acetyl-L-serine + Hydrogen sulfide => L-Cysteine. O-Acetyl-L-serine + Hydrogen sulfide <=> L-Cysteine + Acetate (R00897, EC 2.5.1.47). Catalysed by cysteine synthase: cysK (C8233_08400).

Methionine salvage pathway (module M00034, partly present)
1. L-Methionine => S-Adenosyl-L-methionine. Orthophosphate + Diphosphate + S-Adenosyl-L-methionine <=> ATP + L-Methionine + H2O (R00177, EC 2.5.1.6). Catalysed by S-adenosylmethionine synthetase: C8233_11680.
2. S-Adenosyl-L-methionine => S-Adenosylmethioninamine. S-Adenosyl-L-methionine + H+ <=> S-Adenosylmethioninamine + CO2 (R00178, EC 4.1.1.50). Catalysed by S-adenosylmethionine decarboxylase: speD (C8233_13440).
3. S-Adenosylmethioninamine => 5'-Methylthioadenosine. S-Adenosylmethioninamine + Putrescine <=> 5'-Methylthioadenosine + Spermidine (R01920, EC 2.5.1.16). Catalysed by spermidine synthase: C8233_10855.
4. 5'-Methylthioadenosine => 5-Methylthio-D-ribose. 5'-Methylthioadenosine + H2O <=> Adenine + 5-Methylthio-D-ribose (R01401, EC 3.2.2.9). Catalysed by adenosylhomocysteine nucleosidase: C8233_16230.
5. 5-Methylthio-D-ribose => S-Methyl-5-thio-D-ribose 1-phosphate. ATP + 5-Methylthio-D-ribose <=> ADP + S-Methyl-5-thio-D-ribose 1-phosphate (R04143, EC 2.7.1.100). Catalysed by 5-methylthioribose kinase: mtnK (C8233_01290).
* Alternative to steps 4-5: 5'-Methylthioadenosine => S-Methyl-5-thio-D-ribose 1-phosphate. 5'-Methylthioadenosine + Orthophosphate <=> Adenine + S-Methyl-5-thio-D-ribose 1-phosphate (R01402, EC 2.4.2.28). Catalysed by purine-nucleoside/S-methyl-5'-thioadenosine phosphorylase / adenosine deaminase: pgeF (C8233_12350).
6. S-Methyl-5-thio-D-ribose 1-phosphate <=> S-Methyl-5-thio-D-ribulose 1-phosphate (R04420, EC 5.3.1.23). Catalysed by methylthioribose-1-phosphate isomerase: mtnA (C8233_02410).
7. S-Methyl-5-thio-D-ribulose 1-phosphate => 2,3-Diketo-5-methylthiopentyl-1-phosphate. S-Methyl-5-thio-D-ribulose 1-phosphate <=> 2,3-Diketo-5-methylthiopentyl-1-phosphate + H2O (R07392, EC 4.2.1.109). Catalysed by methylthioribulose-1-phosphate dehydratase: C8233_13755.
8. 2,3-Diketo-5-methylthiopentyl-1-phosphate => 2-Hydroxy-3-keto-5-methylthiopentenyl-1-phosphate. Reaction R07393. No gene is listed for this step.
9. 2-Hydroxy-3-keto-5-methylthiopentenyl-1-phosphate => 1,2-Dihydroxy-5-(methylthio)pent-1-en-3-one. Reaction R07394. No gene is listed for this step.
* Alternative to steps 8-9: 2,3-Diketo-5-methylthiopentyl-1-phosphate => 1,2-Dihydroxy-5-(methylthio)pent-1-en-3-one. 2,3-Diketo-5-methylthiopentyl-1-phosphate + H2O <=> 1,2-Dihydroxy-5-(methylthio)pent-1-en-3-one + Orthophosphate (R07395, EC 3.1.3.77). Catalysed by enolase-phosphatase E1: mtnC (C8233_13765).
10. 1,2-Dihydroxy-5-(methylthio)pent-1-en-3-one => 4-Methylthio-2-oxobutanoic acid. 1,2-Dihydroxy-5-(methylthio)pent-1-en-3-one + Oxygen <=> 4-Methylthio-2-oxobutanoic acid + Formate (R07364, EC 1.13.11.54). Catalysed by 1,2-dihydroxy-3-keto-5-methylthiopentene dioxygenase: C8233_13760.
11. 4-Methylthio-2-oxobutanoic acid => L-Methionine. Reaction R07396 or R12507. No gene is listed for this step.

Methionine biosynthesis, aspartate => homoserine => methionine (module M00017, partly present)
1. L-Aspartate => 4-Phospho-L-aspartate. ATP + L-Aspartate <=> ADP + 4-Phospho-L-aspartate (R00480, EC 2.7.2.4). Catalysed by aspartate kinase: C8233_13260.
2. 4-Phospho-L-aspartate => L-Aspartate 4-semialdehyde. L-Aspartate 4-semialdehyde + Orthophosphate + NADP+ <=> 4-Phospho-L-aspartate + NADPH + H+ (R02291, EC 1.2.1.11). Catalysed by aspartate-semialdehyde dehydrogenase: asd (C8233_06015).
3. L-Aspartate 4-semialdehyde <=> L-Homoserine. L-Homoserine + NAD+ <=> L-Aspartate 4-semialdehyde + NADH + H+ (R01773, EC 1.1.1.3). Catalysed by homoserine dehydrogenase: C8233_12630. Alternatively: L-Homoserine + NADP+ <=> L-Aspartate 4-semialdehyde + NADPH + H+ (R01775, EC 1.1.1.3). Catalysed by homoserine dehydrogenase: C8233_12630.
4. L-Homoserine <=> O-Succinyl-L-homoserine. Succinyl-CoA + L-Homoserine <=> CoA + O-Succinyl-L-homoserine (R01777, EC 2.3.1.46). Catalysed by homoserine O-acetyltransferase/O-succinyltransferase: C8233_10280.
5. O-Succinyl-L-homoserine => L-Cystathionine. Reaction R03260. No gene is listed for this step.
6. From the product of step 3: L-Homoserine => O-Phospho-L-homoserine. Reaction R01771. No gene is listed for this step.
7. O-Phospho-L-homoserine => L-Cystathionine. Reaction R13363. No gene is listed for this step.
8. L-Cystathionine => L-Homocysteine. L-Cystathionine + H2O <=> L-Homocysteine + Ammonia + Pyruvate (R01286, EC 4.4.1.13). Catalysed by cysteine-S-conjugate beta-lyase: C8233_12500.
9. L-Homocysteine => L-Methionine. 5-Methyltetrahydrofolate + L-Homocysteine <=> Tetrahydrofolate + L-Methionine (R00946, EC 2.1.1.13). Catalysed by 5-methyltetrahydrofolate--homocysteine methyltransferase: C8233_02155. Alternatively: 5-Methyltetrahydropteroyltri-L-glutamate + L-Homocysteine <=> Tetrahydropteroyltri-L-glutamate + L-Methionine (R04405, EC 2.1.1.14). Catalysed by 5-methyltetrahydropteroyltriglutamate--homocysteine methyltransferase: C8233_04890.

Cysteine biosynthesis, methionine => cysteine (module M00609, partly present)
1. L-Methionine => S-Adenosyl-L-methionine. Reaction R00177 (C8233_11680), as in step 1 of module M00034.
2. S-Adenosyl-L-methionine => S-Adenosyl-L-homocysteine. Reaction R10404. No gene is listed for this step.
3. S-Adenosyl-L-homocysteine => S-Ribosyl-L-homocysteine. S-Adenosyl-L-homocysteine + H2O <=> S-Ribosyl-L-homocysteine + Adenine (R00194, EC 3.2.2.9). Catalysed by adenosylhomocysteine nucleosidase: C8233_16230.
4. S-Ribosyl-L-homocysteine => L-Homocysteine. S-Ribosyl-L-homocysteine <=> (S)-4,5-Dihydroxypentane-2,3-dione + L-Homocysteine (R01291, EC 4.4.1.21). Catalysed by S-ribosylhomocysteine lyase: C8233_11110.
5. L-Homocysteine => L-Cystathionine. Reaction R10305. No gene is listed for this step.
6. L-Cystathionine <=> L-Cysteine. Reaction R01001. No gene is listed for this step.

Further reactions
* Methanethiol => L-Methionine. O-Acetyl-L-homoserine + Methanethiol <=> L-Methionine + Acetate (R00651, EC 2.5.1.49). Catalysed by O-acetylhomoserine (thiol)-lyase: C8233_01540.
* 5'-S-Methyl-5'-thioinosine => S-Methyl-5-thio-D-ribose 1-phosphate. 5'-S-Methyl-5'-thioinosine + Orthophosphate <=> Hypoxanthine + S-Methyl-5-thio-D-ribose 1-phosphate (R09668, EC 2.4.2.44). Catalysed by 5'-methylthioinosine phosphorylase: C8233_06810.
* 1,2-Dihydroxy-5-(methylthio)pent-1-en-3-one => 3-(Methylthio)propanoate. 1,2-Dihydroxy-5-(methylthio)pent-1-en-3-one + Oxygen <=> 3-(Methylthio)propanoate + Formate + CO (R07363, EC 1.13.11.53). Catalysed by 1,2-dihydroxy-3-keto-5-methylthiopentene dioxygenase: C8233_13760.
* L-Homocysteine => L-Methionine. S-Methyl-L-methionine + L-Homocysteine <=> 2 L-Methionine (R11063, EC 2.1.1.10). Catalysed by homocysteine S-methyltransferase: C8233_01625.
* L-Homoserine => O-Acetyl-L-homoserine. Acetyl-CoA + L-Homoserine <=> CoA + O-Acetyl-L-homoserine (R01776, EC 2.3.1.31). Catalysed by homoserine O-acetyltransferase/O-succinyltransferase: C8233_10280.
* O-Acetyl-L-homoserine => L-Homocysteine. O-Acetyl-L-homoserine + Hydrogen sulfide <=> L-Homocysteine + Acetate (R01287, EC 2.5.1.49). Catalysed by O-acetylhomoserine (thiol)-lyase: C8233_01540.
* O-Acetyl-L-homoserine => L-Homocysteine. O-Acetyl-L-homoserine + Thiosulfate + Thioredoxin + H+ <=> L-Homocysteine + Sulfite + Thioredoxin disulfide + Acetate (R02026). Catalysed by O-acetylhomoserine (thiol)-lyase: C8233_01540.
* 2-Oxobutanoate <=> (S)-2-Aminobutanoate. (S)-2-Aminobutanoate + 2-Oxoglutarate <=> 2-Oxobutanoate + L-Glutamate (R10991, EC 2.6.1.42). Catalysed by branched-chain amino acid aminotransferase: C8233_09760.
* (S)-2-Aminobutanoate => gamma-L-Glutamyl-L-2-aminobutyrate. ATP + L-Glutamate + (S)-2-Aminobutanoate <=> ADP + Orthophosphate + gamma-L-Glutamyl-L-2-aminobutyrate (R10993, EC 6.3.2.2). Catalysed by glutamate---cysteine ligase: C8233_15290.
* O-Succinyl-L-homoserine => L-Homocysteine. O-Succinyl-L-homoserine + Hydrogen sulfide <=> L-Homocysteine + Succinate (R01288, EC 2.5.1.-). Catalysed by O-succinylhomoserine sulfhydrylase: C8233_05970.
* L-Cysteine <=> Pyruvate. L-Cysteine + H2O <=> Hydrogen sulfide + Pyruvate + Ammonia (R00782, EC 4.4.1.13, 4.4.1.28). Catalysed by cysteine-S-conjugate beta-lyase: C8233_12500; L-cysteine desulfidase: C8233_14530.
* 3-Sulfino-L-alanine => 3-Sulfinylpyruvate. 3-Sulfino-L-alanine + 2-Oxoglutarate <=> 3-Sulfinylpyruvate + L-Glutamate (R02619, EC 2.6.1.1). Catalysed by aspartate aminotransferase: C8233_16360.
* Mercaptopyruvate => Pyruvate. Mercaptopyruvate + Thioredoxin <=> Hydrogen sulfide + Pyruvate + Thioredoxin disulfide (R03105, EC 2.8.1.2). Catalysed by thiosulfate/3-mercaptopyruvate sulfurtransferase: C8233_05785, C8233_06570.
* L-Cysteine <=> Mercaptopyruvate. L-Cysteine + 2-Oxoglutarate <=> Mercaptopyruvate + Glutamate (R00896, EC 2.6.1.1). Catalysed by aspartate aminotransferase: C8233_16360.
* L-Cysteate <=> 3-Sulfopyruvate. L-Cysteate + 2-Oxoglutarate <=> 3-Sulfopyruvate + L-Glutamate (R02433, EC 2.6.1.1). Catalysed by aspartate aminotransferase: C8233_16360.
* L-Cysteate => HSO3- + Pyruvate. L-Cysteate + H2O <=> Pyruvate + HSO3- + Ammonia (R07634, EC 4.4.1.25). Catalysed by L-cysteate sulfo-lyase: C8233_03390.
* L-Cystine => Thiocysteine. L-Cystine + H2O <=> Pyruvate + Ammonia + Thiocysteine (R02408, EC 4.4.1.13). Catalysed by cysteine-S-conjugate beta-lyase: C8233_12500.
* L-Serine => Dehydroalanine. L-Serine <=> Dehydroalanine + H2O (R00590, EC 4.3.1.17). Catalysed by L-serine dehydratase: C8233_13550.
* O-Phospho-L-serine <=> 3-Phosphonooxypyruvate. O-Phospho-L-serine + 2-Oxoglutarate <=> 3-Phosphonooxypyruvate + L-Glutamate (R04173, EC 2.6.1.52). Catalysed by phosphoserine aminotransferase: C8233_15225.
* 3-Phosphonooxypyruvate <=> 3-Phospho-D-glycerate. 3-Phospho-D-glycerate + NAD+ <=> 3-Phosphonooxypyruvate + NADH + H+ (R01513, EC 1.1.1.95). Catalysed by D-3-phosphoglycerate dehydrogenase / 2-oxoglutarate reductase: C8233_10905.
* O-Phospho-L-serine => L-Cysteine. O-Phospho-L-serine + Hydrogen sulfide <=> L-Cysteine + Orthophosphate (R07274, EC 2.5.1.47). Catalysed by cysteine synthase: cysK.
* O-Acetyl-L-serine => S-Sulfo-L-cysteine. O-Acetyl-L-serine + Thiosulfate <=> S-Sulfo-L-cysteine + Acetate (R03132, EC 2.5.1.144). Catalysed by S-sulfo-L-cysteine synthase (O-acetyl-L-serine-dependent): C8233_06425.
* L-Methionine S-oxide => L-Methionine. L-Methionine + Thioredoxin disulfide + H2O <=> L-Methionine S-oxide + Thioredoxin (R02025, EC 1.8.4.14). Catalysed by L-methionine (R)-S-oxide reductase: C8233_16635.
* D-Cysteate + H2O <=> Pyruvate + HSO3- + Ammonia (R13759). Catalysed by L-cysteate sulfo-lyase: C8233_03390.

Modules complete in this genome
* Cysteine biosynthesis, serine => cysteine (M00021)
